One subsystem of blankName (QuantitativeBiology/ai-hackathon-humangem), a genome-scale metabolic model of Homo sapiens: 102 reactions and 106 genes.

1. ATP:glycerol 3-phosphotransferase, EC 2.7.1.30
   ATP + glycerol => ADP + H+ + sn-glycerol-3-phosphate  (mitochondria)
   Genes: GK5 or GK2 or GK or GK3
   Evidence: PMID 6316940

2. acyl-CoA:sn-glycerol-3-phosphate 1-O-acyltransferase, EC 2.3.1.15
   sn-glycerol-3-phosphate + acyl-CoA pool => CoA + 1-acylglycerol-3P pool  (mitochondria)
   Genes: GPAM or GPAT3 or GPAT4 or GPAT2
   Evidence: PMID 12573444, 17170135, 17389595

3. acyl-CoA:1-acyl-sn-glycerol-3-phosphate 2-O-acyltransferase, EC 2.3.1.51
   1-acylglycerol-3P pool + acyl-CoA pool => CoA + phosphatidate-CL pool  (mitochondria)
   Genes: ABHD5 or AGPAT4 or MBOAT2 or AGPAT5 or AGPAT3 or AGPAT2 or MBOAT1 or LCLAT1 or AGPAT1
   Evidence: PMID 16620771

4. MAR00581, EC 2.7.7.41
   CTP + H+ + phosphatidate-CL pool => CDP-diacylglycerol-CL pool + PPi  (mitochondria)
   Genes: CDS2 or CDS1
   Evidence: PMID 1330695, 9115637

5. MAR00582, EC 2.7.8.5
   CDP-diacylglycerol-CL pool + sn-glycerol-3-phosphate => CMP + H+ + PGP-CL pool  (mitochondria)
   Genes: PGS1
   Evidence: PMID 10799718, 12531542, 566612

6. MAR00584, EC 3.1.3.27
   H2O + PGP-CL pool => PG-CL pool + Pi  (mitochondria)
   Evidence: PMID 10799718, 12531542, 566612

7. CDP-diacylglycerol:phosphatidylglycerol 3-phosphatidyltransferase, EC 2.7.8.-
   CDP-diacylglycerol-CL pool + PG-CL pool => CL pool + CMP + H+  (mitochondria)
   Genes: CRLS1
   Evidence: PMID 10799718, 12531542, 1550861, 566612, 7833797

8. sn-Glycerol-3-phosphate:NAD+ 2-oxidoreductase, EC 1.1.1.8
   DHAP + H+ + NADH => NAD+ + sn-glycerol-3-phosphate  (cytosol)
   Genes: GPD1L or GPD1
   Evidence: PMID 16460752, 17045662, 7772607

9. CDPglycerol phosphoglycerohydrolase
   CDP-glycerol + H2O <=> CMP + 2 H+ + sn-glycerol-3-phosphate  (cytosol)
   Genes: ADPRM

10. Phosphatidyl-CMP: Glycerophosphate Phosphatidyltransferase, EC 2.7.8.11
   sn-glycerol-3-phosphate + CDP-diacylglycerol-CL pool => CMP + H+ + PGP-CL pool  (cytosol)
   Genes: PGS1
   Evidence: PMID 10799718

11. Phosphatidylglycerol Phosphate Phosphatase (Homo Sapiens), EC 3.1.3.27
   H2O + PGP-CL pool => Pi + PG-CL pool  (cytosol)
   Genes: PTPMT1
   Evidence: PMID 10799718

12. Cardiolipin Synthase (Homo Sapiens), EC 2.3.1.21
   PG-CL pool + CDP-diacylglycerol-CL pool => CL pool + CMP + H+  (cytosol)
   Genes: CRLS1
   Evidence: PMID 10799718

13. sn-Glycerol-3-phosphate:NAD+ 2-oxidoreductase, EC 1.1.1.8
   DHAP + H+ + NADH => NAD+ + sn-glycerol-3-phosphate  (peroxisome)
   Genes: GPD1L or GPD1
   Evidence: PMID 17045662, 7772607

14. acyl-CoA:1-acyl-sn-glycerol-3-phosphate 2-O-acyltransferase, EC 2.3.1.51
   1-acylglycerol-3P pool + acyl-CoA pool => CoA + phosphatidate-LD-PC pool  (cytosol)
   Genes: ABHD5 or AGPAT4 or MBOAT2 or AGPAT5 or AGPAT3 or AGPAT2 or MBOAT1 or LCLAT1 or AGPAT1
   Evidence: PMID 16620771

15. 1,2-diacyl-sn-glycerol 3-phosphate phosphohydrolase, EC 3.1.3.4
   H2O + phosphatidate-LD-PC pool => 1,2-diacylglycerol-LD-PC pool + Pi  (cytosol)
   Genes: PLPP1 or LPIN2 or PLPPR2 or PLPPR4 or PLPPR3 or LPIN3 or LPIN1 or PLPP2 or PLPP5 or PLPP3 or PLPP4
   Evidence: PMID 8403799, 9370313

16. MAR00625, EC 2.7.8.2
   1,2-diacylglycerol-LD-PC pool + CDP-choline => CMP + H+ + PC-LD pool  (cytosol)
   Genes: CHPT1 or CEPT1
   Evidence: PMID 3029085, 6295501

17. MAR00623, EC 2.7.8.29
   PC-LD pool + serine => choline + PS-LD pool  (cytosol)
   Genes: PTDSS1
   Evidence: PMID 10718344, 10600531

18. ATP:choline phosphotransferase, EC 2.7.1.32
   ATP + choline => ADP + H+ + phosphocholine  (cytosol)
   Genes: CHKB or CHKA
   Evidence: PMID 11964179, 1618328, 199433, 9370318

19. CTP:choline-phosphate cytidylyltransferase, EC 2.7.7.15
   CTP + H+ + phosphocholine => CDP-choline + PPi  (cytosol)
   Genes: PCYT1B or PCYT1A
   Evidence: PMID 10480912, 2557076, 8385107, 9593753

20. MAR00468, EC 2.7.8.2
   1,2-diacylglycerol-bile-PC pool + CDP-choline => bile-PC pool + CMP + H+  (cytosol)
   Genes: CHPT1 or CEPT1
   Evidence: PMID 3029085, 6295501

21. Phosphocholine phosphohydrolase, EC 3.1.3.75
   H2O + phosphocholine => choline + Pi  (cytosol)
   Genes: PHOSPHO1

22. Acetyl-CoA:choline O-acetyltransferase, EC 2.3.1.6
   acetyl-CoA + choline => acetylcholine + CoA  (cytosol)
   Genes: CHAT

23. Acetylcholine aectylhydrolase, EC 3.1.1.7, 3.1.1.8
   acetylcholine + H2O => acetate + choline + H+  (cytosol)
   Genes: ACHE or BCHE

24. Phsophatidyl-L-serine carboxy-lyase, EC 4.1.1.65
   H+ + PS-LD pool => CO2 + PE-LD pool  (cytosol)
   Genes: PISD

25. L-1-phosphatidylethanolamine:L-serine phosphatidyltransferase, EC 2.7.8.29
   PE-LD pool + serine => ethanolamine + PS-LD pool  (cytosol)
   Genes: PTDSS2
   Evidence: PMID 15052332

26. ethanolamine ammonia-lyase (acetaldehyde-forming), EC 4.3.1.7
   ethanolamine => acetaldehyde + H+ + NH3  (cytosol)

27. ATP:ethanolamine O-phosphotransferase, EC 2.7.1.82
   ATP + ethanolamine => ADP + ethanolamine-phosphate + H+  (cytosol)
   Genes: CHKB or CHKA or ETNK1 or ETNK2
   Evidence: PMID 216713, 9370318

28. Phosphoethanolamine phosphohydrolase, EC 3.1.3.75
   ethanolamine-phosphate + H2O => ethanolamine + Pi  (cytosol)
   Genes: PHOSPHO1
   Evidence: PMID 14983068

29. CTP:ethanolamine-phosphate cytidylyltransferase, EC 2.7.7.14
   CTP + ethanolamine-phosphate + H+ => CDP-ethanolamine + PPi  (cytosol)
   Genes: PCYT2
   Evidence: PMID 8385107

30. CDPethanolamine:1,2-diacylglycerol ethanolaminephosphotransferase, EC 2.7.8.1
   1,2-diacylglycerol-LD-PE pool + CDP-ethanolamine => CMP + H+ + PE-LD pool  (cytosol)
   Genes: CEPT1 or SELENOI
   Evidence: PMID 17132865

31. phosphatidylethanolamine phosphatidohydrolase, EC 3.1.4.4
   H2O + PE-LD pool => ethanolamine + H+ + phosphatidate-LD-PE pool  (cytosol)
   Genes: PLD1 or PLD2
   Evidence: PMID 1869526

32. 1,2-diacyl-sn-glycerol 3-phosphate phosphohydrolase, EC 3.1.3.4
   H2O + phosphatidate-LD-PE pool => 1,2-diacylglycerol-LD-PE pool + Pi  (cytosol)
   Genes: PLPP1 or LPIN2 or PLPPR2 or PLPPR4 or PLPPR3 or LPIN3 or LPIN1 or PLPP2 or PLPP5 or PLPP3 or PLPP4
   Evidence: PMID 8403799, 9370313

33. phosphatidylethanolamine 2-acylhydrolase, EC 3.1.1.4
   H2O + PE-LD pool => 1-acyl-PE pool + H+ + fatty acid pool  (cytosol)
   Genes: PLA2G10 or PLA2G3 or PLA2G4C or PLA2G4A or PLA2G2D or PLA2G12A or PLA2G5 or PLA2G2F or PLA2G4D or PLB1 or PLA2G4F or PLA2G1B or PLAAT3 or PLA2G6 or PLA2G4E or PLA2G2A or PLA2G2E or PLA2G4B

34. Acyl-CoA:1-acyl-sn-glycero-3-phosphoethanolamine O-acyltransferase, EC 2.3.1.23
   1-acyl-PE pool + acyl-CoA pool => CoA + PE-LD pool  (cytosol)
   Genes: LPCAT2 or LPCAT3 or LPCAT1 or LPCAT4

35. S-adenosyl-L-methionine:phosphatidylethanolamine N-methyltransferase, EC 2.1.1.17
   PE-LD pool + SAM => H+ + PE-NME-LD pool + SAH  (cytosol)
   Genes: PEMT

36. S-adenosyl-L-methionine:phosphatidyl-N-methylethanolamine N-methyltransferase, EC 2.1.1.17
   PE-NME-LD pool + SAM => H+ + PPE-NME2-LD pool + SAH  (cytosol)
   Genes: PEMT
   Evidence: PMID 12431977

37. S-adenosyl-L-methionine:phosphatidyl-N-dimethylethanolamine N-methyltransferase, EC 2.1.1.17
   PPE-NME2-LD pool + SAM => H+ + PC-LD pool + SAH  (cytosol)
   Genes: PEMT
   Evidence: PMID 12431977

38. phosphatidylcholine phosphatidohydrolase, EC 3.1.4.4
   H2O + PC-LD pool => choline + H+ + phosphatidate-LD-PC pool  (cytosol)
   Genes: PLD1 or PLD2 or PLD6
   Evidence: PMID 10425394, 10818442, 1869526

39. phosphatidylcholine 2-acylhydrolase, EC 3.1.1.4
   H2O + PC-LD pool => 2-lysolecithin pool + H+ + fatty acid pool  (cytosol)
   Genes: PLA2G10 or PLA2G3 or PLA2G4C or PLA2G4A or PLA2G2D or PLA2G12A or PLA2G5 or PLA2G2F or PLA2G4D or PLB1 or PLA2G4F or PLA2G1B or PLAAT3 or PLA2G6 or PLA2G4E or PLA2G2A or PLA2G2E or PLA2G4B
   Evidence: PMID 11275266, 14744027, 7356635

40. Acyl-CoA:1-acyl-sn-glycero-3-phosphocholine O-acyltransferase, EC 2.3.1.23
   2-lysolecithin pool + acyl-CoA pool => CoA + PC-LD pool  (cytosol)
   Genes: LPCAT2 or LPCAT3 or LPCAT1 or LPCAT4

41. Phosphatidylcholine:sterol O-acyltransferase, EC 2.3.1.43
   cholesterol + PC-LD pool => 2-lysolecithin pool + cholesterol-ester pool  (cytosol)
   Genes: LCAT
   Evidence: PMID 4335615, 4340992, 9829992

42. 1-Acyl-sn-glycero-3-phosphocholine acylhydrolase, EC 3.1.1.5
   2-lysolecithin pool + H2O => H+ + sn-glycerol-3-PC + fatty acid pool  (cytosol)
   Genes: LYPLA2 or PNPLA6 or PLA2G15 or PLA2G4A or LYPLA1 or PNPLA7 or PNPLA8 or PLB1 or ASPG or CLCF1

43. sn-Glycero-3-phosphocholine glycerophosphohydrolase, EC 3.1.4.2
   H2O + sn-glycerol-3-PC => choline + H+ + sn-glycerol-3-phosphate  (cytosol)
   Genes: GPCPD1

44. sn-Glycero-3-phosphocholine cholinephosphohydrolase, EC 3.1.4.38
   H2O + sn-glycerol-3-PC => glycerol + H+ + phosphocholine  (cytosol)
   Genes: ENPP6

45. ATP:glycerol 3-phosphotransferase, EC 2.7.1.30
   ATP + glycerol => ADP + H+ + sn-glycerol-3-phosphate  (cytosol)
   Genes: GK5 or GK2 or GK or GK3
   Evidence: PMID 15845384, 6316940

46. Glycerophosphocholine Phosphodiesterase, EC 3.1.4.2
   H2O + sn-glycerol-3-PC => choline + H+ + Glycerol 2-Phosphate  (cytosol)
   Genes: GPCPD1
   Evidence: PMID 182119, 3829393

47. MAR07597
   alkyl-glycerone-3-phosphate + 2 H+ + NADPH + fatty acid pool => 2-acyl-1-alkyl-sn-glycero-3-phosphate + H2O + NADP+  (cytosol)

48. 1-Acyl-sn-glycero-3-phosphoethanolamine aldehydohydrolase, EC 3.1.1.5
   1-acyl-PE pool + H2O => H+ + sn-glycerol-3-PE + fatty acid pool  (cytosol)
   Genes: LYPLA2 or PNPLA6 or PLA2G15 or PLA2G4A or LYPLA1 or PNPLA7 or PNPLA8 or PLB1 or ASPG or CLCF1

49. sn-Glycero-3-phosphoethanolamine glycerophosphohydrolase, EC 3.1.4.2
   H2O + sn-glycerol-3-PE => ethanolamine + H+ + sn-glycerol-3-phosphate  (cytosol)
   Genes: GPCPD1

50. CDPethanolamine:1,2-diacylglycerol ethanolaminephosphotransferase, EC 2.7.8.1
   1,2-diacylglycerol-LD-PS pool + CDP-ethanolamine => CMP + H+ + PE-PS-LD pool  (cytosol)
   Genes: CEPT1 or SELENOI
   Evidence: PMID 17132865

51. Phsophatidyl-L-serine carboxy-lyase, EC 4.1.1.65
   CO2 + PE-PS-LD pool => H+ + PS-LD pool  (cytosol)
   Genes: PISD
   Evidence: PMID 15052332, 6859873, 9211308

52. MAR00660, EC 3.1.4.4
   H2O + PS-LD pool => H+ + phosphatidate-LD-PS pool + serine  (cytosol)
   Genes: PLD1 or PLD2
   Evidence: PMID 11182251

53. 1,2-diacyl-sn-glycerol 3-phosphate phosphohydrolase, EC 3.1.3.4
   H2O + phosphatidate-LD-PS pool => 1,2-diacylglycerol-LD-PS pool + Pi  (cytosol)
   Genes: PLPP1 or LPIN2 or PLPPR2 or PLPPR4 or PLPPR3 or LPIN3 or LPIN1 or PLPP2 or PLPP5 or PLPP3 or PLPP4
   Evidence: PMID 8403799, 9370313

54. S-Adenosyl-L-methionine:ethanolamine-phosphate N-methyltransferase, EC 2.1.1.103
   ethanolamine-phosphate + SAM => H+ + N-methylethanolamine-phosphate + SAH  (cytosol)
   Genes: CYP27A1
   Evidence: PMID 2403362

55. S-Adenosyl-L-methionine:methylethanolamine phosphate N-methyltransferase, EC 2.1.1.103
   N-methylethanolamine-phosphate + SAM => 2 H+ + phosphodimethylethanolamine + SAH  (cytosol)
   Genes: CYP27A1
   Evidence: PMID 2403362

56. S-Adenosyl-L-methionine:phosphodimethylethanolamine N-methyltransferase, EC 2.1.1.103
   phosphodimethylethanolamine + SAM => phosphocholine + SAH  (cytosol)
   Genes: CYP27A1
   Evidence: PMID 2403362

57. acyl-CoA:1-acyl-sn-glycerol-3-phosphate 2-O-acyltransferase, EC 2.3.1.51
   1-acylglycerol-3P pool + acyl-CoA pool => CoA + phosphatidate-LD-PE pool  (cytosol)
   Genes: ABHD5 or AGPAT4 or MBOAT2 or AGPAT5 or AGPAT3 or AGPAT2 or MBOAT1 or LCLAT1 or AGPAT1
   Evidence: PMID 16620771

58. acyl-CoA:1-acyl-sn-glycerol-3-phosphate 2-O-acyltransferase, EC 2.3.1.51
   1-acylglycerol-3P pool + acyl-CoA pool => CoA + phosphatidate-LD-PS pool  (cytosol)
   Genes: ABHD5 or AGPAT4 or MBOAT2 or AGPAT5 or AGPAT3 or AGPAT2 or MBOAT1 or LCLAT1 or AGPAT1
   Evidence: PMID 16620771

59. acyl-CoA:1-acyl-sn-glycerol-3-phosphate 2-O-acyltransferase, EC 2.3.1.51
   1-acylglycerol-3P pool + acyl-CoA pool => CoA + phosphatidate-LD-PI pool  (cytosol)
   Genes: ABHD5 or AGPAT4 or MBOAT2 or AGPAT5 or AGPAT3 or AGPAT2 or MBOAT1 or LCLAT1 or AGPAT1
   Evidence: PMID 16620771

60. 1,2-diacyl-sn-glycerol 3-phosphate phosphohydrolase, EC 3.1.3.4
   H2O + phosphatidate-LD-PI pool => 1,2-diacylglycerol-LD-PI pool + Pi  (cytosol)
   Genes: PLPP1 or LPIN2 or PLPPR2 or PLPPR4 or PLPPR3 or LPIN3 or LPIN1 or PLPP2 or PLPP5 or PLPP3 or PLPP4
   Evidence: PMID 8403799, 9370313

61. Phosphatidate Cytidylyltransferase, EC 2.7.7.41
   CTP + H+ + phosphatidate-LD-PI pool => CDP-diacylglycerol-LD-PI pool + PPi  (cytosol)
   Genes: CDS2 or CDS1
   Evidence: PMID 1330695, 9370329

62. CDP-diacylglycerol:myo-inositol 3-phosphatidyltransferase, EC 2.7.8.11
   CDP-diacylglycerol-LD-PI pool + inositol => CMP + H+ + PI pool  (cytosol)
   Genes: CDIPT
   Evidence: PMID 9370331

63. acyl-CoA:1-acyl-sn-glycerol-3-phosphate 2-O-acyltransferase, EC 2.3.1.51
   1-acylglycerol-3P pool + acyl-CoA pool => CoA + phosphatidate-LD-SM pool  (cytosol)
   Genes: ABHD5 or AGPAT4 or MBOAT2 or AGPAT5 or AGPAT3 or AGPAT2 or MBOAT1 or LCLAT1 or AGPAT1
   Evidence: PMID 16620771

64. 1,2-diacyl-sn-glycerol 3-phosphate phosphohydrolase, EC 3.1.3.4
   H2O + phosphatidate-LD-SM pool => 1,2-diacylglycerol-LD-SM pool + Pi  (cytosol)
   Genes: PLPP1 or LPIN2 or PLPPR2 or PLPPR4 or PLPPR3 or LPIN3 or LPIN1 or PLPP2 or PLPP5 or PLPP3 or PLPP4
   Evidence: PMID 8403799, 9370313

65. acyl-CoA:1-acyl-sn-glycerol-3-phosphate 2-O-acyltransferase, EC 2.3.1.51
   1-acylglycerol-3P-bile-PC pool + acyl-CoA-bile-PC pool => CoA + phosphatidate-bile-PC pool  (cytosol)
   Genes: ABHD5 or AGPAT4 or MBOAT2 or AGPAT5 or AGPAT3 or AGPAT2 or MBOAT1 or LCLAT1 or AGPAT1
   Evidence: PMID 16620771

66. 1,2-diacyl-sn-glycerol 3-phosphate phosphohydrolase, EC 3.1.3.4
   H2O + phosphatidate-bile-PC pool => 1,2-diacylglycerol-bile-PC pool + Pi  (cytosol)
   Genes: PLPP1 or LPIN2 or PLPPR2 or PLPPR4 or PLPPR3 or LPIN3 or LPIN1 or PLPP2 or PLPP5 or PLPP3 or PLPP4
   Evidence: PMID 15258914, 17463059

67. CDP-diacylglycerol:myo-inositol 3-phosphatidyltransferase, EC 2.7.8.11
   CDP-diacylglycerol-LD-PI pool + inositol => CMP + H+ + PI pool  (endoplasmic reticulum)
   Genes: CDIPT
   Evidence: PMID 9370331

68. MAR07591, EC 1.1.1.2
   NADP+ + 1-acylglycerol-3P pool <=> acylglycerone-phosphate + H+ + NADPH  (cytosol)
   Genes: AKR1A1
   Evidence: PMID 7669785

69. 1-Acyl-glycerone-3-phosphate:long-chain-alcohol O-3-phospho-2-oxopropanyltransferase, EC 2.5.1.26
   acylglycerone-phosphate + Hydroxy Alkyl Chain => alkyl-glycerone-3-phosphate + H+ + fatty acid pool  (peroxisome)
   Genes: AGPS

70. plasmanylethanolamine,ferrocytochrome b5:oxygen oxidoreductase (plasmenylethanolamine-forming), EC 1.14.99.19
   1-alkyl-2-acylglycerophosphoethanolamine + H+ + NADPH + O2 => 2 H2O + NADP+ + O-1-alk-1-enyl-2-acyl-sn-glycero-3-phosphoethanolamine  (cytosol)

71. 1-Alkyl-2-acetyl-sn-glycero-3-phosphocholine acetohydrolase, EC 3.1.1.47
   2-acetyl-1-alkyl-sn-glycero-3-phosphocholine + H2O => 1-organyl-2-lyso-sn-glycero-3-phosphocholine + acetate + H+  (extracellular)
   Genes: PLA2G7

72. ATP:glycerone phosphotransferase, EC 2.7.1.29
   ATP + glycerone => ADP + DHAP + H+  (extracellular)
   Genes: TKFC

73. Acetyl-CoA:choline O-acetyltransferase, EC 2.3.1.6
   acetylcholine + CoA <=> acetyl-CoA + choline  (nucleus)
   Genes: CHAT

74. Acetylcholine aectylhydrolase, EC 3.1.1.7, 3.1.1.8
   acetylcholine + H2O => acetate + choline + H+  (extracellular)
   Genes: ACHE or BCHE

75. 1-Alkyl-2-acetyl-sn-glycero-3-phosphocholine acetohydrolase, EC 3.1.1.47
   2-acetyl-1-alkyl-sn-glycero-3-phosphocholine + H2O => 1-alkyl-2-lysoglycerol-3-phosphocholine + acetate + H+  (extracellular)
   Genes: PLA2G7

76. MAR08522
   1-radyl-2-acyl-sn-glycero-3-phosphocholine + H2O => 1-alkyl-2-lysoglycerol-3-phosphocholine + H+ + fatty acid pool  (cytosol)

77. Acetyl-CoA:1-alkyl-sn-glycero-3-phosphocholine 2-O-acetyltransferase
   1-alkyl-2-lysoglycerol-3-phosphocholine + acetyl-CoA => 2-acetyl-1-alkyl-sn-glycero-3-phosphocholine + CoA  (cytosol)
   Genes: LPCAT2 or LPCAT1 or LPCAT4

78. 1-Alkyl-2-acetyl-sn-glycero-3-phosphocholine acetohydrolase, EC 3.1.1.47
   2-acetyl-1-alkyl-sn-glycero-3-phosphocholine + H2O => 1-organyl-2-lyso-sn-glycero-3-phosphocholine + acetate + H+  (cytosol)
   Genes: PAFAH1B1 or PAFAH1B3 or PAFAH2 or ASPG or PAFAH1B2

79. Acetyl-CoA:1-alkyl-sn-glycero-3-phosphocholine 2-O-acetyltransferase, EC 2.3.1.67
   1-organyl-2-lyso-sn-glycero-3-phosphocholine + acetyl-CoA => 2-acetyl-1-alkyl-sn-glycero-3-phosphocholine + CoA  (cytosol)
   Genes: LPCAT2 or LPCAT1

80. 1-Alkyl-2-acetyl-sn-glycero-3-phosphocholine acetohydrolase, EC 3.1.1.47
   2-acetyl-1-alkyl-sn-glycero-3-phosphocholine + H2O => 1-alkyl-2-lysoglycerol-3-phosphocholine + acetate + H+  (cytosol)
   Genes: PAFAH1B1 or PAFAH1B3 or PAFAH2 or ASPG or PAFAH1B2

81. MAR03824, EC 1.14.14.1
   1-alkyl-2-lysoglycerol-3-phosphocholine + H2O => choline + H+ + 1-Alkyl-Sn-Glycerol 3-Phosphate  (cytosol)

82. MAR03382
   acetyl-CoA + 1-Alkyl-Sn-Glycerol 3-Phosphate <=> CoA + 1-Alkyl-2-Acetyl-Sn-Glycerol 3-Phosphate  (cytosol)

83. Alkylacetylglycerophosphatase, EC 3.1.3.59
   H2O + 1-Alkyl-2-Acetyl-Sn-Glycerol 3-Phosphate <=> 1-alkyl-2-acetyl-sn-glycerol + Pi  (cytosol)
   Evidence: PMID 8786821

84. phosphatidylcholine phosphatidohydrolase, EC 3.1.4.4
   H2O + PC-LD pool => choline + H+ + phosphatidate-LD-PC pool  (Golgi apparatus)
   Genes: PLD1 or PLD2

85. Alkaline Phosphatase, EC 3.1.3.1
   DHAP + H2O => Pi + glycerone  (cytosol)
   Genes: ALPL or ALPP or ALPG or ALPI
   Evidence: PMID 3042787

86. Phosphatidate Cytidylyltransferase, EC 2.7.7.41
   CTP + H+ + phosphatidate-LD-PI pool => PPi + CDP-diacylglycerol-LD-PI pool  (mitochondria)
   Genes: CDS2 or CDS1

87. Diacylglycerol Phosphate Kinase (Homo Sapiens), EC 2.7.1.107
   1,2-diacylglycerol-LD-TAG pool + ATP <=> ADP + H+ + phosphatidate-LD-TAG pool  (nucleus)
   Genes: DGKZ or DGKI

88. Phosphatidylethanolamine N-Methyltransferase, EC 2.1.1.17
   PE-LD pool + 3 SAM => 3 H+ + PC-LD pool + 3 SAH  (endoplasmic reticulum)
   Genes: PEMT
   Evidence: PMID 9989271

89. phosphatidylcholine phosphatidohydrolase, EC 3.1.4.4
   H2O + PC-LD pool => choline + H+ + phosphatidate-LD-PC pool  (endoplasmic reticulum)
   Genes: PLD1 or PLD2

90. Phosphatidylserine Decarboxylase, EC 4.1.1.65
   H+ + PS-LD pool => CO2 + PE-LD pool  (mitochondria)
   Genes: PISD
   Evidence: PMID 15052331, 9370338

91. Phosphatidylethanolamine N-Methyltransferase, EC 2.1.1.17
   PE-LD pool + 3 SAM => 3 H+ + 3 SAH + PC-LD pool  (mitochondria)
   Genes: PEMT
   Evidence: PMID 9989271

92. Choline Phosphatase, EC 3.1.4.4
   H2O + PC-LD pool => choline + H+ + phosphatidate-LD-PC pool  (mitochondria)
   Genes: PLD1
   Evidence: PMID 11481335, 8530346

93. Phosphatidylethanolamine N-Methyltransferase, EC 2.1.1.17
   SAM + Phosphatidyl-N-Methylethanolamine => 2 H+ + SAH + Phosphatidyl-N-Dimethylethanolamine  (mitochondria)
   Genes: PEMT
   Evidence: PMID 12431977

94. Phosphatidylethanolamine N-Methyltransferase, EC 2.1.1.17
   SAM + Phosphatidyl-N-Dimethylethanolamine => SAH + PC-LD pool  (mitochondria)
   Genes: PEMT
   Evidence: PMID 12431977

95. Phosphatidylethanolamine N-Methyltransferase, EC 2.1.1.17
   SAM + Phosphatidyl-N-Methylethanolamine => 2 H+ + SAH + Phosphatidyl-N-Dimethylethanolamine  (endoplasmic reticulum)
   Genes: PEMT
   Evidence: PMID 12431977

96. Phosphatidylethanolamine N-Methyltransferase, EC 2.1.1.17
   SAM + Phosphatidyl-N-Dimethylethanolamine => PC-LD pool + SAH  (endoplasmic reticulum)
   Genes: PEMT
   Evidence: PMID 12431977

97. Alcohol Dehydrogenase (NADP+), EC 1.1.1.2
   H+ + NADPH + 1-Acylglycerone 3-Phosphate => NADP+ + Lysophosphatidic Acid  (cytosol)
   Genes: AKR1A1
   Evidence: PMID 7669785

98. Alcohol Dehydrogenase (NADP+), EC 1.1.1.2
   alkyl-glycerone-3-phosphate + H+ + NADPH => NADP+ + 1-Alkyl-Sn-Glycerol 3-Phosphate  (cytosol)
   Genes: AKR1A1
   Evidence: PMID 3615425

99. Phospholipase D, EC 3.1.4.4
   H2O + PS-LD pool => H+ + serine + phosphatidate-LD-PS pool  (Golgi apparatus)
   Genes: PLD1
   Evidence: PMID 11182251

100. Phospholipase D, EC 3.1.4.4
   H2O + PS-LD pool => H+ + serine + phosphatidate-LD-PS pool  (endoplasmic reticulum)
   Genes: PLD1
   Evidence: PMID 11182251

101. Secretion of VLDL
   Very Low Density Lipoprotein [cytosol] => Very Low Density Lipoprotein [extracellular]
   Evidence: PMID 12624568
   Note: ISBN:9781904798323;ISBN:9781282335806

102. Secretion of Chylomicron
   Chylomicron Lipoprotein [cytosol] => Chylomicron Lipoprotein [extracellular]
   Evidence: PMID 12624568
   Note: ISBN:9781904798323;ISBN:9781282335806

Subsystem: Glycerophospholipid metabolism